A KEGG organism pathway
Organism: Amycolatopsis mediterranei U32 (Prokaryotes > Bacteria > Actinomycetota > Amycolatopsis)
Derived from the reference map by orthology, which does not show that the pathway is active here.

[Reaction sequence 1 (genes listed for only part of it)]
1) Acetyl-CoA <=> Malonyl-CoA. ATP + Acetyl-CoA + HCO3- <=> ADP + Orthophosphate + Malonyl-CoA (R00742, EC 6.4.1.2). Catalysed by acetyl-CoA/propionyl-CoA/long-chain acyl-CoA carboxylase, biotin carboxylase, biotin carboxyl carrier protein: AMED_0934.
2) Malonyl-CoA => Malonyl-[acyl-carrier protein]. Malonyl-CoA + Acyl-carrier protein <=> CoA + Malonyl-[acyl-carrier protein] (R01626, EC 2.3.1.39). Catalysed by [acyl-carrier-protein] S-malonyltransferase: fabD (AMED_2102).
3) From the substrate of step 1: Acetyl-CoA => Acetyl-[acyl-carrier protein]. Reaction R01624. No gene is listed for this step.
4) Acetyl-[acyl-carrier protein] + Malonyl-[acyl-carrier protein] => Acetoacetyl-[acp]. Acetyl-[acyl-carrier protein] + Malonyl-[acyl-carrier protein] <=> Acetoacetyl-[acp] + CO2 + Acyl-carrier protein (R04355, EC 2.3.1.179). Catalysed by 3-oxoacyl-[acyl-carrier-protein] synthase II: fabF (AMED_2099), fabF (AMED_4008), fabF (AMED_4044).
- Alternative to steps 3-4: Acetyl-CoA + Malonyl-[acyl-carrier protein] => Acetoacetyl-[acp]. Acetyl-CoA + Malonyl-[acyl-carrier protein] <=> Acetoacetyl-[acp] + CoA + CO2 (R10707, EC 2.3.1.180). Catalysed by 3-oxoacyl-[acyl-carrier-protein] synthase III: fabH (AMED_0266), fabH (AMED_2101), fabH (AMED_2905), AMED_3631, AMED_4022, fabH (AMED_4067).

[Further reactions]
- Acetoacetyl-[acp] <=> (3R)-3-Hydroxybutanoyl-[acyl-carrier protein]. (3R)-3-Hydroxybutanoyl-[acyl-carrier protein] + NADP+ <=> Acetoacetyl-[acp] + NADPH + H+ (R04533, EC 1.1.1.100). Catalysed by 3-oxoacyl-[acyl-carrier protein] reductase: fabG (AMED_0211), fabG (AMED_2359), fabG (AMED_3006), fabG (AMED_3143), fabG (AMED_3383), AMED_3471, fabG (AMED_4042), fabG (AMED_4941), AMED_5426, AMED_5430, fabG (AMED_5703), AMED_7462, fabG (AMED_9233), fabG (AMED_9329).
- Butyryl-[acp] + Malonyl-[acyl-carrier protein] => 3-Oxohexanoyl-[acp]. Butyryl-[acp] + Malonyl-[acyl-carrier protein] <=> 3-Oxohexanoyl-[acp] + CO2 + Acyl-carrier protein (R04952, EC 2.3.1.179). Catalysed by 3-oxoacyl-[acyl-carrier-protein] synthase II: fabF.
- 3-Oxohexanoyl-[acp] <=> (3R)-3-Hydroxyhexanoyl-[acyl-carrier protein]. (3R)-3-Hydroxyhexanoyl-[acyl-carrier protein] + NADP+ <=> 3-Oxohexanoyl-[acp] + NADPH + H+ (R04953, EC 1.1.1.100). Catalysed by 3-oxoacyl-[acyl-carrier protein] reductase: fabG, AMED_3471, AMED_5426, AMED_5430, AMED_7462.
- Hexanoyl-[acp] + Malonyl-[acyl-carrier protein] => 3-Oxooctanoyl-[acp]. Hexanoyl-[acp] + Malonyl-[acyl-carrier protein] <=> 3-Oxooctanoyl-[acp] + CO2 + Acyl-carrier protein (R04957, EC 2.3.1.179). Catalysed by 3-oxoacyl-[acyl-carrier-protein] synthase II: fabF.
- 3-Oxooctanoyl-[acp] <=> (3R)-3-Hydroxyoctanoyl-[acyl-carrier protein]. (3R)-3-Hydroxyoctanoyl-[acyl-carrier protein] + NADP+ <=> 3-Oxooctanoyl-[acp] + NADPH + H+ (R04536, EC 1.1.1.100). Catalysed by 3-oxoacyl-[acyl-carrier protein] reductase: fabG, AMED_3471, AMED_5426, AMED_5430, AMED_7462.
- Octanoyl-[acp] + Malonyl-[acyl-carrier protein] => 3-Oxodecanoyl-[acp]. Octanoyl-[acp] + Malonyl-[acyl-carrier protein] <=> 3-Oxodecanoyl-[acp] + CO2 + Acyl-carrier protein (R04960, EC 2.3.1.179). Catalysed by 3-oxoacyl-[acyl-carrier-protein] synthase II: fabF.
- 3-Oxodecanoyl-[acp] <=> (3R)-3-Hydroxydecanoyl-[acyl-carrier protein]. (3R)-3-Hydroxydecanoyl-[acyl-carrier protein] + NADP+ <=> 3-Oxodecanoyl-[acp] + NADPH (R04534, EC 1.1.1.100). Catalysed by 3-oxoacyl-[acyl-carrier protein] reductase: fabG, AMED_3471, AMED_5426, AMED_5430, AMED_7462.
- Decanoyl-[acp] + Malonyl-[acyl-carrier protein] => 3-Oxododecanoyl-[acp]. Decanoyl-[acp] + Malonyl-[acyl-carrier protein] <=> 3-Oxododecanoyl-[acp] + CO2 + Acyl-carrier protein (R04963, EC 2.3.1.179). Catalysed by 3-oxoacyl-[acyl-carrier-protein] synthase II: fabF.
- 3-Oxododecanoyl-[acp] <=> (3R)-3-Hydroxydodecanoyl-[acyl-carrier protein]. (3R)-3-Hydroxydodecanoyl-[acyl-carrier protein] + NADP+ <=> 3-Oxododecanoyl-[acp] + NADPH + H+ (R04964, EC 1.1.1.100). Catalysed by 3-oxoacyl-[acyl-carrier protein] reductase: fabG, AMED_3471, AMED_5426, AMED_5430, AMED_7462.
- Dodecanoyl-[acyl-carrier protein] + Malonyl-[acyl-carrier protein] => 3-Oxotetradecanoyl-[acp]. Dodecanoyl-[acyl-carrier protein] + Malonyl-[acyl-carrier protein] <=> 3-Oxotetradecanoyl-[acp] + CO2 + Acyl-carrier protein (R04726, EC 2.3.1.179). Catalysed by 3-oxoacyl-[acyl-carrier-protein] synthase II: fabF.
- 3-Oxotetradecanoyl-[acp] <=> (3R)-3-Hydroxytetradecanoyl-[acyl-carrier protein]. (3R)-3-Hydroxytetradecanoyl-[acyl-carrier protein] + NADP+ <=> 3-Oxotetradecanoyl-[acp] + NADPH + H+ (R04566, EC 1.1.1.100). Catalysed by 3-oxoacyl-[acyl-carrier protein] reductase: fabG, AMED_3471, AMED_5426, AMED_5430, AMED_7462.
- Tetradecanoyl-[acp] + Malonyl-[acyl-carrier protein] => 3-Oxohexadecanoyl-[acp]. Tetradecanoyl-[acp] + Malonyl-[acyl-carrier protein] <=> 3-Oxohexadecanoyl-[acp] + CO2 + Acyl-carrier protein (R04968, EC 2.3.1.179). Catalysed by 3-oxoacyl-[acyl-carrier-protein] synthase II: fabF.
- 3-Oxohexadecanoyl-[acp] <=> (3R)-3-Hydroxypalmitoyl-[acyl-carrier protein]. (3R)-3-Hydroxypalmitoyl-[acyl-carrier protein] + NADP+ <=> 3-Oxohexadecanoyl-[acp] + NADPH + H+ (R04543, EC 1.1.1.100). Catalysed by 3-oxoacyl-[acyl-carrier protein] reductase: fabG, AMED_3471, AMED_5426, AMED_5430, AMED_7462.
- Hexadecanoic acid => Palmitoyl-CoA. ATP + Hexadecanoic acid + CoA <=> AMP + Palmitoyl-CoA + Diphosphate (R01280, EC 6.2.1.3). Catalysed by long-chain-fatty-acid---CoA ligase: fadD (AMED_0476), fadD (AMED_0996), fadD (AMED_2445), fadD (AMED_3133), fadD (AMED_6472), fadD (AMED_7197).
- Acyl-[acyl-carrier protein] + Malonyl-[acyl-carrier protein] => 3-Oxoacyl-[acyl-carrier protein]. Acyl-[acyl-carrier protein] + Malonyl-[acyl-carrier protein] <=> 3-Oxoacyl-[acyl-carrier protein] + CO2 + Acyl-carrier protein (R02768, EC 2.3.1.179). Catalysed by 3-oxoacyl-[acyl-carrier-protein] synthase II: fabF.
- 3-Oxoacyl-[acyl-carrier protein] <=> (3R)-3-Hydroxyacyl-[acyl-carrier protein]. (3R)-3-Hydroxyacyl-[acyl-carrier protein] + NADP+ <=> 3-Oxoacyl-[acyl-carrier protein] + NADPH + H+ (R02767, EC 1.1.1.100). Catalysed by 3-oxoacyl-[acyl-carrier protein] reductase: fabG, AMED_3471, AMED_5426, AMED_5430, AMED_7462.
- Hexadecanoyl-[acp] + Malonyl-[acyl-carrier protein] => 3-Oxostearoyl-[acp]. Hexadecanoyl-[acp] + Malonyl-[acyl-carrier protein] <=> 3-Oxostearoyl-[acp] + Acyl-carrier protein + CO2 (R07762, EC 2.3.1.179). Catalysed by 3-oxoacyl-[acyl-carrier-protein] synthase II: fabF.
- 3-Oxostearoyl-[acp] <=> (3R)-3-Hydroxyoctadecanoyl-[acyl-carrier protein]. 3-Oxostearoyl-[acp] + NADPH + H+ <=> (3R)-3-Hydroxyoctadecanoyl-[acyl-carrier protein] + NADP+ (R07763, EC 1.1.1.100). Catalysed by 3-oxoacyl-[acyl-carrier protein] reductase: fabG, AMED_3471, AMED_5426, AMED_5430, AMED_7462.
- Octadecanoyl-[acyl-carrier protein] => Oleoyl-[acyl-carrier protein]. Octadecanoyl-[acyl-carrier protein] + 2 Reduced ferredoxin + Oxygen + 2 H+ <=> Oleoyl-[acyl-carrier protein] + 2 Oxidized ferredoxin + 2 H2O (R03370, EC 1.14.19.2). Catalysed by acyl-[acyl-carrier protein] desaturase: AMED_4117.
- Hexadecanoyl-[acp] => Hexadecenoyl-[acyl-carrier protein]. Hexadecanoyl-[acp] + 2 Reduced ferredoxin + Oxygen + 2 H+ <=> Hexadecenoyl-[acyl-carrier protein] + 2 Oxidized ferredoxin + 2 H2O (R08161, EC 1.14.19.2). Catalysed by acyl-[acyl-carrier protein] desaturase: AMED_4117.
- Long-chain fatty acid => Long-chain acyl-CoA. ATP + Long-chain fatty acid + CoA <=> AMP + Diphosphate + Long-chain acyl-CoA (R00390, EC 6.2.1.3). Catalysed by long-chain-fatty-acid---CoA ligase: fadD.

[Compounds on the reference map, across all species]
Acetyl-CoA; Malonyl-CoA; Palmitoyl-CoA; Acyl-[acyl-carrier protein]; Acyl-carrier protein; Hexadecanoic acid; Malonate; Long-chain fatty acid; 3-Oxoacyl-[acyl-carrier protein]; trans-2,3-Dehydroacyl-[acyl-carrier protein]; (9Z)-Octadecenoic acid; Oleoyl-[acyl-carrier protein]; Malonyl-[acyl-carrier protein]; (3R)-3-Hydroxyacyl-[acyl-carrier protein]; Octadecanoic acid; Decanoic acid; Dodecanoic acid; Long-chain acyl-CoA; Acetyl-[acyl-carrier protein]; Octadecanoyl-[acyl-carrier protein]; cis-Dec-3-enoyl-[acp]; But-2-enoyl-[acyl-carrier protein]; (3R)-3-Hydroxybutanoyl-[acyl-carrier protein]; (3R)-3-Hydroxydecanoyl-[acyl-carrier protein]; (3R)-3-Hydroxyoctanoyl-[acyl-carrier protein]; (3R)-3-Hydroxypalmitoyl-[acyl-carrier protein]; (3R)-3-Hydroxytetradecanoyl-[acyl-carrier protein]; Dodecanoyl-[acyl-carrier protein]; Acetoacetyl-[acp]; Butyryl-[acp]; 3-Oxohexanoyl-[acp]; (3R)-3-Hydroxyhexanoyl-[acyl-carrier protein]; trans-Hex-2-enoyl-[acp]; Hexanoyl-[acp]; 3-Oxooctanoyl-[acp]; trans-Oct-2-enoyl-[acp]; Octanoyl-[acp]; 3-Oxodecanoyl-[acp]; trans-Dec-2-enoyl-[acp]; Decanoyl-[acp]; 3-Oxododecanoyl-[acp]; (3R)-3-Hydroxydodecanoyl-[acyl-carrier protein]; trans-Dodec-2-enoyl-[acp]; 3-Oxotetradecanoyl-[acp]; trans-Tetradec-2-enoyl-[acp]; Tetradecanoyl-[acp]; 3-Oxohexadecanoyl-[acp]; trans-Hexadec-2-enoyl-[acp]; Hexadecanoyl-[acp]; Octanoic acid; Tetradecanoic acid; (9Z)-Hexadecenoic acid; 3-Oxostearoyl-[acp]; (3R)-3-Hydroxyoctadecanoyl-[acyl-carrier protein]; (2E)-Octadecenoyl-[acp]; Hexadecenoyl-[acyl-carrier protein]; Long-chain acyl-[acyl-carrier protein]; n-7 Unsaturated acyl-[acyl-carrier protein]

Name of this pathway: Fatty acid biosynthesis - Amycolatopsis mediterranei U32
KEGG pathway amd00061
Class: Metabolism > Lipid metabolism

[Modules complete in this genome]
- beta-Oxidation, acyl-CoA synthesis (M00086)

[Related pathways]
- Citrate cycle (TCA cycle); Fatty acid degradation; Mycolic acid biosynthesis; beta-Alanine metabolism; Glycerolipid metabolism; Glycerophospholipid metabolism; Pyruvate metabolism; Lipoic acid metabolism
